Terpenoid backbone biosynthesis in Gardnerella vaginalis
Subsystem of 2702.299 (emmamglass/Gardnerella-Interactions), a genome-scale metabolic model of Gardnerella vaginalis. It holds 13 reactions and 11 genes.
The model file names no subsystems; reactions are grouped by the subsystem or pathway that their identifiers have in BiGG, VMH, KEGG or MetaCyc, so a group may be only a fragment of its pathway.
The model names genes by KEGG entries, such as lrt:LRI_1740. These are probably homologs, not this organism's own genes.

- 4--cytidine5-diphospho-2-C-methyl-D-erythritol + ATP ⇌ 2-phospho-4--cytidine5-diphospho-2-C-methyl-D-erythritol + ADP + H+ in the cytosol. Cdp-Me Kinase (EC 2.7.1.148), encoded by lrt:LRI_1740.
- Mevalonic acid + 2 NAD + CoA ⇌ HMG-CoA + 2 NADH + 2 H+ in the cytosol. Hydroxymethylglutaryl-Coa Reductase (EC 1.1.1.88), encoded by lor:AYI71_00910.
- 2-C-methyl-D-erythritol2-4-cyclodiphosphate + 2 H+ + 2 Reducedferredoxin ⇌ H2O + 1-Hydroxy-2-methyl-2-butenyl 4-diphosphate + 2 Oxidizedferredoxin in the cytosol. (E)-4-hydroxy-3-methylbut-2-en-1-yl-diphosphate:oxidized ferredoxin (EC 1.17.7.1), encoded by azz:DEW08_08080.
- 1-Hydroxy-2-methyl-2-butenyl 4-diphosphate + NADH + H+ → H2O + NAD + DMAPP in the cytosol. (E)-4-hydroxy-3-methylbut-2-en-1-yl diphosphate reductase (EC 1.17.1.2), encoded by sth:STH1670 or piv:NCTC13079_00754.
- Isopentenyldiphosphate ⇌ DMAPP in the cytosol. Isopentenylpyrophosphate Isomerase (EC 5.3.3.2), encoded by lrt:LRI_1057.
- Isopentenyldiphosphate + DMAPP → PPi + H+ + Geranyldiphosphate in the cytosol. (2E,6E)-farnesyl diphosphate synthetase (EC 2.5.1.1), encoded by lmu:LBLM1_03510.
- Geranyldiphosphate + Isopentenyldiphosphate → PPi + H+ + Farnesyldiphosphate in the cytosol. (2E,6E)-farnesyl diphosphate synthase (EC 2.5.1.10), encoded by lmu:LBLM1_03510.
- Farnesyldiphosphate + 4 Isopentenyldiphosphate → all-trans-Heptaprenyl diphosphate + 4 PPi + 4 H+ in the cytosol. Heppp Synthase (EC 2.5.1.30), encoded by lru:HMPREF0538_20140.
- Isopentenyldiphosphate + Farnesyldiphosphate → Geranylgeranyl diphosphate + PPi + H+ in the cytosol. Trans,Trans-Farnesyl-Diphosphate:Isopentenyl-Diphosphate Farnesyltranstransferase (EC 2.5.1.29), encoded by lmu:LBLM1_03510.
- NADPH + H+ + 1-Hydroxy-2-methyl-2-butenyl 4-diphosphate → H2O + NADP + Isopentenyldiphosphate in the cytosol. (E)-4-hydroxy-3-methylbut-2-en-1-yl diphosphate reductase (EC 1.17.1.2), encoded by sth:STH1670 or piv:NCTC13079_00754.
- trans,trans,cis-Geranylgeranyl diphosphate + 7 Isopentenyldiphosphate → Bactoprenyl diphosphate + 7 PPi + 7 H+ in the cytosol. Di-Trans,Poly-Cis-Decaprenyl-Diphosphate:Isopentenyl-Diphosphate (EC 2.5.1.31), encoded by lor:AYI71_00675.
- 5-phosphomevalonate + ATP + H+ ⇌ ADP + 5-diphosphomevalonate in the cytosol. Atp:(R)-5-Phosphomevalonate Phosphotransferase (EC 2.7.4.2), encoded by lru:HMPREF0538_22182.
- 5-diphosphomevalonate + ATP → Isopentenyldiphosphate + ADP + Phosphate + CO2 in the cytosol. Atp:(R)-5-Diphosphomevalonate Carboxy-Lyase (Adding Atp; Isopentenyl-Diphosphate-Forming) (EC 4.1.1.33), encoded by lrt:LRI_1055.

Genes: lrt:LRI_1057, lru:HMPREF0538_20140, sth:STH1670, piv:NCTC13079_00754, lor:AYI71_00675, lrt:LRI_1740, lmu:LBLM1_03510, lor:AYI71_00910, azz:DEW08_08080, lrt:LRI_1055, lru:HMPREF0538_22182